Exchange and demand reactions in Acidaminococcus intestini RyC MR95
Subsystem of EMBL GEMs Acidaminococcus intestini RyC MR95, a genome-scale metabolic model of Acidaminococcus intestini RyC MR95. It holds 125 reactions.

Boundary reactions, extracellular space, both ways: D-Glucose; H2O; H+; 2-Phosphoglycolate; L-Leucine; 3-Methylbutanoic acid; L-Alanine; Chloride; 6-Phospho-D-gluconate; 4-Aminobutanoate; Acetaldehyde; N-Acetyl-D-glucosamine; Acetate; Choline; N-Acetylmuramate; Phosphate; Riboflavin; R Acetoin; Adenosine; Ammonium; Adenine; Agmatine; L-Malate; D-Alanyl-D-alanine; L-Asparagine; L-Cysteine; D-Alanine; Glycine; L-Serine; L-Threonine; L-Arginine; Allantoin; N-Acetyl-D-glucosamine(anhydrous)N-Acetylmuramic acid; D Arabinose; Fe3+; L-Lysine; L-Aspartate; Arsenite; Arsenate; Potassium; L-Proline; Methanol; Butyrate (n-C4:0); Benzoate; Calcium; 1,5-Diaminopentane; Cellulose (n=6 repeating units); Citrate; L-Citrulline; Magnesium; Mn2+; Co2+; Zinc; Succinate; Formate; CO2; Cytosine; Cu2+; O2; L-Glutamate; Cytidine; Diacetyl; D-Serine; Phosphoethanolamine KDO(2)-lipid (A); Ethanolamine; Ethanol; H2; Fe2+; D-Fructose; Fumarate; D-Glucose 1-phosphate; Sn-Glycero-3-phosphoethanolamine; D-Galactose; D Galactarate; D-Galactarate; D-Glucosamine; Reduced glutathione; D-Gluconate; D-Glucarate; D-Glucuronate; D-Glyceraldehyde; Glycine betaine; Glycerol; 4-Amino-4-deoxy-L-arabinose modified core oligosaccharide lipid A (G. metallireducens, variant 1); 4-Amino-4-deoxy-L-arabinose modified core oligosaccharide lipid A (G. metallireducens, variant 2); Guanine; Hydrogen sulfide; L-Histidine; 4-Hydroxyphenylacetate; Hypoxanthine; Hexanoate (n-C6:0); Isobutyrate; Indole 3 acetaldehyde; L-Idonate; L-Isoleucine; KDO(2)-lipid IV(A); L-Lactate; D-Malate; D-Mannose 6-phosphate; L-Methionine; Undecaprenyl-diphospho-N-acetylmuramoyl-(N-acetylglucosamine)-L-ala-D-glu-meso-2,6-diaminopimeloyl-D-ala-D-ala; Methanesulfonate; NMN; Nitrite; N Ribosylnicotinamide C11H15N2O5; Nitrate; Undecaprenyl diphosphate galactose-rhamnose-mannose-abequose-acetyl; Propionate (n-C3:0); Putrescine; Pyridoxine; Pyruvate; Sulfate; L-Valine; Spermidine; Sulfur; Sucrose; D-tartrate; L-tartrate; Thiamin; Thymine; Toluene; Uracil; Xanthine.

Boundary reactions, cytosol, leaves the system: 4-Hydroxy-benzyl alcohol; 5'-deoxyribose.